Glycerophospholipid metabolism in Escherichia coli 99 1762 (part 1 of 2)
Subsystem of AGORA2 Escherichia coli 99 1762, a genome-scale metabolic model of Escherichia coli 99 1762, version 2.01. It holds 205 reactions and 76 genes.

- 2-Acyl-1-(1-Alkenyl)-Sn-Glycero-3-Phosphate + Water <-> 1-Alkenyl-2-acylglycerol + 2 proton + hydrogenphosphate in the cytosol. 2-Acyl-1-(1-alkenyl)-sn-glycero-3-phosphate hydrolase, encoded by WP_001302045.1.
- 1-Alkenyl-2-acylglycerol + CDPcholine <-> Choline plasmalogen + CMP + proton in the cytosol. CDPcholine:1-alkenyl-2-acylglycerol cholinephosphotransferase, encoded by WP_001295633.1.
- 1-alkyl-sn-glycerol 3-phosphate(1-) + Acetyl-CoA + proton <-> 2-Acetyl-1-alkyl-sn-glycero-3-phosphate + Coenzyme A in the cytosol. Acetyl-CoA:1-alkyl-sn-glycero-3-phosphate 2-O-acetyltransferase, encoded by WP_000989419.1 or BC32_RS13170.
- 14-methyl-hexa-decanoyl-ACP + Coenzyme A <-> acyl carrier protein + fa12coa,Anteiso-C17:0 CoA Anteisoheptadecanoyl-CoA in the cytosol. 14-methyl-hexa-decanoyl-ACP[acyl-carrier-protein] transferase (EC 2.3.1.180), encoded by BC32_RS16595 or BC32_RS27940 or BC32_RS17405.
- 2-methylbutanoyl-CoA(4-) + acyl carrier protein <-> 2-methylbutanoyl-ACP,2-methylbutyryl-ACP + Coenzyme A in the cytosol. 2-methylbutanoyl-CoA[acyl-carrier-protein] transferase (EC 2.3.1.180), encoded by BC32_RS17405 or BC32_RS16595 or BC32_RS27940.
- 12-methyl-tetra-decanoyl-ACP + Coenzyme A <-> acyl carrier protein + fa4coa,Anteiso-C15:0 CoA Anteisopentadecanoyl-CoA in the cytosol. 12-methyl-tetra-decanoyl-ACP[acyl-carrier-protein] transferase (EC 2.3.1.180), encoded by BC32_RS16595 or BC32_RS27940 or BC32_RS17405.
- acyl carrier protein + isobutyryl-CoA(4-) <-> 2-methylpropionyl-ACP,isobutyryl-ACP + Coenzyme A in the cytosol. 2-methylpropionyl-CoA[acyl-carrier-protein] transferase (EC 2.3.1.180), encoded by BC32_RS16595 or BC32_RS27940 or BC32_RS17405.
- 14-methyl-pentadecanoyl-ACP + Coenzyme A <-> acyl carrier protein + fa6coa,Iso-C16:0 CoA Isohexadecanoyl-CoA in the cytosol. 14-methyl-pentadecanoyl-ACP[acyl-carrier-protein] transferase (EC 2.3.1.180), encoded by BC32_RS17405 or BC32_RS27940 or BC32_RS16595.
- 15-methyl-hexa-decanoyl-ACP + Coenzyme A <-> acyl carrier protein + fa11coa, Iso-C17:0 CoA Isoheptadecanoyl-CoA in the cytosol. 15-methyl-hexa-decanoyl-ACP[acyl-carrier-protein] transferase (EC 2.3.1.180), encoded by BC32_RS27940 or BC32_RS16595 or BC32_RS17405.
- 13-methyl-tetra-decanoyl-ACP + Coenzyme A <-> acyl carrier protein + fa3coa,Iso-C15:0 CoA Isopentadecanoyl-CoA in the cytosol. 13-methyl-tetra-decanoyl-ACP[acyl-carrier-protein] transferase (EC 2.3.1.180), encoded by BC32_RS17405 or BC32_RS27940 or BC32_RS16595.
- 12-methyl-tridecanoyl-ACP + Coenzyme A <-> acyl carrier protein + fa1coa,Iso-C14:0 CoA Isotetradecanoyl-CoA in the cytosol. 12-methyl-tridecanoyl-ACP[acyl-carrier-protein] transferase (EC 2.3.1.180), encoded by BC32_RS27940 or BC32_RS16595 or BC32_RS17405.
- acyl carrier protein + Isovaleryl-CoA <-> 3-methylbutanoyl-ACP,isovaleryl-ACP + Coenzyme A in the cytosol. 3-methylbutanoyl-CoA[acyl-carrier-protein] transferase (EC 2.3.1.180), encoded by BC32_RS17405 or BC32_RS16595 or BC32_RS27940.
- Coenzyme A + Palmitoyl-ACP (n-C16:0ACP) <-> acyl carrier protein + Palmitoyl-CoA (n-C16:0CoA) in the cytosol. hexadecanoyl-ACP[acyl-carrier-protein] transferase (EC 2.3.1.180), encoded by BC32_RS16595 or BC32_RS27940 or BC32_RS17405.
- Coenzyme A + Octadecanoyl-ACP (n-C18:0ACP) <-> acyl carrier protein + Stearoyl-CoA (n-C18:0CoA) in the cytosol. stearyl-ACP[acyl-carrier-protein] transferase (EC 2.3.1.180), encoded by BC32_RS16595 or BC32_RS27940 or BC32_RS17405.
- Coenzyme A + Myristoyl-ACP (n-C14:0ACP) <-> acyl carrier protein + Tetradecanoyl-CoA (n-C14:0CoA) in the cytosol. tetradecanoyl-ACP[acyl-carrier-protein] transferase (EC 2.3.1.180), encoded by BC32_RS16595 or BC32_RS27940 or BC32_RS17405.
- 1-tetradecanoyl-sn-glycerol 3-phosphate + Tetradecanoyl-CoA (n-C14:0CoA) -> Coenzyme A + 1,2-ditetradecanoyl-sn-glycerol 3-phosphate in the cytosol. myristoyl-1-acylglycerol-3-phosphate O-acyltransferase (EC 2.3.1.51), encoded by BC32_RS06080 or WP_000965712.1.
- CTP + proton + 1,2-ditetradecanoyl-sn-glycerol 3-phosphate -> CDP-1,2-ditetradecanoylglycerol + Diphosphate in the cytosol. CDP-diacylglycerol synthetase (n-C14:0) (EC 2.7.7.41), encoded by BC32_RS14790 or WP_000890958.1 or WP_000922446.1 or BC32_RS0124360.
- CDP-1,2-ditetradecanoylglycerol + Water -> CMP + 2 proton + 1,2-ditetradecanoyl-sn-glycerol 3-phosphate in the cytosol. CDP-Diacylglycerol pyrophostatase (n-C14:0) (EC 3.6.1.26), encoded by WP_000708998.1 or BC32_RS01810.
- CDP-1,2-ditetradecanoylglycerol + Glycerol 3-phosphate -> CMP + proton + Phosphatidylglycerophosphate (ditetradecanoyl, n-C14:0) in the cytosol. Phosphatidylglycerol synthase (n-C14:0) (EC 2.7.8.5), encoded by BC32_RS14795 or BC32_RS12170 or WP_001160187.1.
- Water + Phosphatidylglycerophosphate (ditetradecanoyl, n-C14:0) -> Phosphatidylglycerol (ditetradecanoyl, n-C14:0) + hydrogenphosphate in the cytosol. phosphatidylglycerol phosphate phosphatase (n-C14:0) (EC 3.1.3.27), encoded by (WP_000154043.1 or BC32_RS20810) or (WP_001256538.1 or BC32_RS15235).
- 2 Phosphatidylglycerol (ditetradecanoyl, n-C14:0) <-> cardiolipin (tetratetradecanoyl, n-C14:0) + Glycerol in the cytosol. myristoyl-cardiolipin synthase (EC 2.7.8.-), encoded by BC32_RS15685 or BC32_RS18910.
- 2 Phosphatidylglycerol (dihexadecanoyl, n-C16:0) <-> cardiolipin (tetrahexadecanoyl, n-C16:0) + Glycerol in the cytosol. palmitoyl-cardiolipin synthase (EC 2.7.8.-), encoded by BC32_RS15685 or BC32_RS18910.
- 2 Phosphatidylglycerol (dioctadecanoyl, n-C18:0) <-> cardiolipin (tetraoctadecanoyl, n-C18:0) + Glycerol in the cytosol. stearoyl-cardiolipin synthase (EC 2.7.8.-), encoded by BC32_RS18910 or BC32_RS15685.
- 2 Phosphatidylglycerol (12-methyl-tetradecanoyl, anteiso-C15) <-> cardiolipin (12-methyl-tetradecanoyl, anteiso-C15) + Glycerol in the cytosol. anteisopentadecanoyl-cardiolipin synthase (EC 2.7.8.-), encoded by BC32_RS18910 or BC32_RS15685.
- 2 Phosphatidylglycerol (14-methyl-hexadecanoyl, anteiso-C17) <-> cardiolipin (14-methyl-hexadecanoyl, anteiso-C17) + Glycerol in the cytosol. anteisoheptadecanoyl-cardiolipin synthase (EC 2.7.8.-), encoded by BC32_RS15685 or BC32_RS18910.
- 2 Phosphatidylglycerol (12-methyltridecanoyl, iso-C14) <-> cardiolipin (12-methyl-tridecanoyl, iso-C14) + Glycerol in the cytosol. isotetradecanoyl-cardiolipin synthase (EC 2.7.8.-), encoded by BC32_RS15685 or BC32_RS18910.
- 2 Phosphatidylglycerol (13-methyltetradecanoyl, iso-C15) <-> cardiolipin (13-methyl-tetradecanoyl, iso-C15) + Glycerol in the cytosol. isopentadecanoyl-cardiolipin synthase (EC 2.7.8.-), encoded by BC32_RS18910 or BC32_RS15685.
- 2 Phosphatidylglycerol (14-methylpentadecanoyl, iso-C16) <-> cardiolipin (14-methyl-pentadecanoyl, iso-C16) + Glycerol in the cytosol. isohexadecanoyl-cardiolipin synthase (EC 2.7.8.-), encoded by BC32_RS15685 or BC32_RS18910.
- 2 Phosphatidylglycerol (15-methyl-hexadecanoyl, iso-C17) <-> cardiolipin (15-methyl-hexadecanoyl, iso-C17) + Glycerol in the cytosol. isoheptadecanoyl-cardiolipin synthase (EC 2.7.8.-), encoded by BC32_RS18910 or BC32_RS15685.
- Glycerol + Nicotinamide adenine dinucleotide -> glycerone + proton + Nicotinamide adenine dinucleotide - reduced in the cytosol. Glycerol dehydrogenase (EC 1.1.1.6), encoded by (BC32_RS00115 or WP_000374012.1 or BC32_RS19985) or (BC32_RS19985 or BC32_RS00115 or WP_000374012.1).
- ATP + Glycerol -> ADP + Glycerol 3-phosphate + proton in the cytosol. Glycerol Kinase (EC 2.7.1.30), encoded by BC32_RS01770 or WP_000136788.1.
- Dodecanoyl-ACP (n-C12:0ACP) + Glycerol 3-phosphate -> 1-acyl-sn-glycerol 3-phosphate(2-) + acyl carrier protein in the cytosol. glycerol-3-phosphate acyltransferase (C12:0) (EC 2.3.1.15), encoded by (BC32_RS01340 or WP_001272796.1) or (BC32_RS05895 and BC32_RS16605).
- 1-acyl-sn-glycerol 3-phosphate(2-) + Dodecanoyl-ACP (n-C12:0ACP) -> acyl carrier protein + 1,2-didodecanoyl-sn-glycerol 3-phosphate in the cytosol. 1-tetradecanoyl-sn-glycerol 3-phosphate O-acyltransferase (n-C12:0) (EC 2.3.1.51), encoded by WP_000965712.1 or BC32_RS06080.
- CTP + proton + 1,2-didodecanoyl-sn-glycerol 3-phosphate -> CDP-1,2-didodecanoylglycerol + Diphosphate in the cytosol. CDP-diacylglycerol synthetase (n-C12:0) (EC 2.7.7.41), encoded by WP_000890958.1 or BC32_RS14790 or WP_000922446.1 or BC32_RS0124360.
- CDP-1,2-didodecanoylglycerol + Water -> CMP + 2 proton + 1,2-didodecanoyl-sn-glycerol 3-phosphate in the cytosol. CDP-Diacylglycerol pyrophostatase (n-C12:0) (EC 3.6.1.26), encoded by BC32_RS01810 or WP_000708998.1.
- CDP-1,2-didodecanoylglycerol + Glycerol 3-phosphate -> CMP + proton + Phosphatidylglycerophosphate (didodecanoyl, n-C12:0) in the cytosol. Phosphatidylglycerol synthase (n-C12:0) (EC 2.7.8.5), encoded by BC32_RS14795 or BC32_RS12170 or WP_001160187.1.
- Water + Phosphatidylglycerophosphate (didodecanoyl, n-C12:0) -> Phosphatidylglycerol (didodecanoyl, n-C12:0) + hydrogenphosphate in the cytosol. phosphatidylglycerol phosphate phosphatase (n-C14:0) (EC 3.1.3.27), encoded by (BC32_RS20810 or WP_000154043.1) or (WP_001256538.1 or BC32_RS15235).
- CDP-1,2-didodecanoylglycerol + L-serine -> CMP + proton + phosphatidylserine (didodecanoyl, n-C12:0) in the cytosol. Phosphatidylserine syntase (n-C12:0) (EC 2.7.8.8), encoded by BC32_RS08180.
- proton + phosphatidylserine (didodecanoyl, n-C12:0) -> Carbon dioxide + phosphatidylethanolamine (didodecanoyl, n-C12:0) in the cytosol. Phosphatidylserine decarboxylase (n-C12:0) (EC 4.1.1.65), encoded by BC32_RS00680.
- 1-acyl-sn-glycerol 3-phosphate(2-) + Water -> laurate + Glycerol 3-phosphate + proton in the cytosol. Lysophospholipase L1 (2-acylglycerophosphotidate, n-C12:0) (EC 3.1.1.5), encoded by WP_000487652.1 or BC32_RS02450.
- Glycerol 3-phosphate + Myristoyl-ACP (n-C14:0ACP) -> 1-tetradecanoyl-sn-glycerol 3-phosphate + acyl carrier protein in the cytosol. glycerol-3-phosphate acyltransferase (C14:0) (EC 2.3.1.15), encoded by (BC32_RS01340 or WP_001272796.1) or (BC32_RS05895 and BC32_RS16605).
- 1-tetradecanoyl-sn-glycerol 3-phosphate + Myristoyl-ACP (n-C14:0ACP) -> acyl carrier protein + 1,2-ditetradecanoyl-sn-glycerol 3-phosphate in the cytosol. 1-tetradecanoyl-sn-glycerol 3-phosphate O-acyltransferase (n-C14:0) (EC 2.3.1.51), encoded by BC32_RS06080 or WP_000965712.1.
- 1-tetradecanoyl-sn-glycerol 3-phosphate + Water -> Glycerol 3-phosphate + proton + tetradecanoate (n-C14:0) in the cytosol. Lysophospholipase L1 (2-acylglycerophosphotidate, n-C14:0) (EC 3.1.1.5), encoded by WP_000487652.1 or BC32_RS02450.
- Glycerol 3-phosphate + cis-tetradec-7-enoyl-[acyl-carrier protein] (n-C14:1) -> 1-tetradec-7-enoyl-sn-glycerol 3-phosphate + acyl carrier protein in the cytosol. glycerol-3-phosphate acyltransferase (C14:1) (EC 2.3.1.15), encoded by (WP_001272796.1 or BC32_RS01340) or (BC32_RS16605 and BC32_RS05895).
- 1-tetradec-7-enoyl-sn-glycerol 3-phosphate + cis-tetradec-7-enoyl-[acyl-carrier protein] (n-C14:1) -> acyl carrier protein + 1,2-ditetradec-7-enoyl-sn-glycerol 3-phosphate in the cytosol. 1-tetradec-7-enoyl-sn-glycerol 3-phosphate O-acyltransferase (n-C14:1) (EC 2.3.1.51), encoded by WP_000965712.1 or BC32_RS06080.
- CTP + proton + 1,2-ditetradec-7-enoyl-sn-glycerol 3-phosphate -> CDP-1,2-ditetradec-7-enoylglycerol + Diphosphate in the cytosol. CDP-diacylglycerol synthetase (n-C14:1) (EC 2.7.7.41), encoded by BC32_RS0124360 or WP_000890958.1 or BC32_RS14790 or WP_000922446.1.
- CDP-1,2-ditetradec-7-enoylglycerol + Water -> CMP + 2 proton + 1,2-ditetradec-7-enoyl-sn-glycerol 3-phosphate in the cytosol. CDP-Diacylglycerol pyrophostatase (n-C14:1) (EC 3.6.1.26), encoded by WP_000708998.1 or BC32_RS01810.
- CDP-1,2-ditetradec-7-enoylglycerol + Glycerol 3-phosphate -> CMP + proton + Phosphatidylglycerophosphate (ditetradec-7-enoyl, n-C14:1) in the cytosol. Phosphatidylglycerol synthase (n-C14:1) (EC 2.7.8.5), encoded by BC32_RS14795 or BC32_RS12170 or WP_001160187.1.
- Water + Phosphatidylglycerophosphate (ditetradec-7-enoyl, n-C14:1) -> Phosphatidylglycerol (ditetradec-7-enoyl, n-C14:1) + hydrogenphosphate in the cytosol. phosphatidylglycerol phosphate phosphatase (n-C14:1) (EC 3.1.3.27), encoded by (BC32_RS20810 or WP_000154043.1) or (BC32_RS15235 or WP_001256538.1).
- CDP-1,2-ditetradec-7-enoylglycerol + L-serine -> CMP + proton + phosphatidylserine (ditetradec-7-enoyl, n-C14:1) in the cytosol. Phosphatidylserine syntase (n-C14:1) (EC 2.7.8.8), encoded by BC32_RS08180.
- proton + phosphatidylserine (ditetradec-7-enoyl, n-C14:1) -> Carbon dioxide + phosphatidylethanolamine (ditetradec-7-enoyl, n-C14:1) in the cytosol. Phosphatidylserine decarboxylase (n-C14:1) (EC 4.1.1.65), encoded by BC32_RS00680.
- 1-tetradec-7-enoyl-sn-glycerol 3-phosphate + Water -> Glycerol 3-phosphate + proton + tetradecenoate (n-C14:1) in the cytosol. Lysophospholipase L1 (2-acylglycerophosphotidate, n-C14:1) (EC 3.1.1.5), encoded by BC32_RS02450 or WP_000487652.1.
- Glycerol 3-phosphate + Palmitoyl-ACP (n-C16:0ACP) -> 1-hexadecanoyl-sn-glycerol 3-phosphate + acyl carrier protein in the cytosol. glycerol-3-phosphate acyltransferase (C16:0) (EC 2.3.1.15), encoded by (BC32_RS01340 or WP_001272796.1) or (BC32_RS16605 and BC32_RS05895).
- 1-hexadecanoyl-sn-glycerol 3-phosphate + Palmitoyl-CoA (n-C16:0CoA) -> Coenzyme A + 1,2-dihexadecanoyl-sn-glycerol 3-phosphate in the cytosol. palmitoyl-1-acylglycerol-3-phosphate O-acyltransferase (EC 2.3.1.51), encoded by BC32_RS06080 or WP_000965712.1.
- CTP + proton + 1,2-dihexadecanoyl-sn-glycerol 3-phosphate -> CDP-1,2-dihexadecanoylglycerol + Diphosphate in the cytosol. CDP-diacylglycerol synthetase (n-C16:0) (EC 2.7.7.41), encoded by WP_000922446.1 or BC32_RS14790 or WP_000890958.1 or BC32_RS0124360.
- CDP-1,2-dihexadecanoylglycerol + Water -> CMP + 2 proton + 1,2-dihexadecanoyl-sn-glycerol 3-phosphate in the cytosol. CDP-Diacylglycerol pyrophostatase (n-C16:0) (EC 3.6.1.26), encoded by BC32_RS01810 or WP_000708998.1.
- CDP-1,2-dihexadecanoylglycerol + Glycerol 3-phosphate -> CMP + proton + Phosphatidylglycerophosphate (dihexadecanoyl, n-C16:0) in the cytosol. Phosphatidylglycerol synthase (n-C16:0) (EC 2.7.8.5), encoded by BC32_RS14795 or WP_001160187.1 or BC32_RS12170.
- Water + Phosphatidylglycerophosphate (dihexadecanoyl, n-C16:0) -> Phosphatidylglycerol (dihexadecanoyl, n-C16:0) + hydrogenphosphate in the cytosol. phosphatidylglycerol phosphate phosphatase (n-C16:0) (EC 3.1.3.27), encoded by (WP_000154043.1 or BC32_RS20810) or (WP_001256538.1 or BC32_RS15235).
- CDP-1,2-dihexadecanoylglycerol + L-serine -> CMP + proton + phosphatidylserine (dihexadecanoyl, n-C16:0) in the cytosol. Phosphatidylserine syntase (n-C16:0) (EC 2.7.8.8), encoded by BC32_RS08180.
- proton + phosphatidylserine (dihexadecanoyl, n-C16:0) -> Carbon dioxide + phosphatidylethanolamine (dihexadecanoyl, n-C16:0) in the cytosol. Phosphatidylserine decarboxylase (n-C16:0) (EC 4.1.1.65), encoded by BC32_RS00680.
- 1-hexadecanoyl-sn-glycerol 3-phosphate + Palmitoyl-ACP (n-C16:0ACP) -> acyl carrier protein + 1,2-dihexadecanoyl-sn-glycerol 3-phosphate in the cytosol. 1-hexadecanoyl-sn-glycerol 3-phosphate O-acyltransferase (n-C16:0) (EC 2.3.1.51), encoded by WP_000965712.1 or BC32_RS06080.
- 1-hexadecanoyl-sn-glycerol 3-phosphate + Water -> Glycerol 3-phosphate + proton + Hexadecanoate (n-C16:0) in the cytosol. Lysophospholipase L1 (2-acylglycerophosphotidate, n-C16:0) (EC 3.1.1.5), encoded by WP_000487652.1 or BC32_RS02450.
- Glycerol 3-phosphate + cis-hexadec-9-enoyl-[acyl-carrier protein] (n-C16:1) -> 1-hexadec-9-enoyl-sn-glycerol 3-phosphate + acyl carrier protein in the cytosol. glycerol-3-phosphate acyltransferase (C16:1) (EC 2.3.1.15), encoded by (BC32_RS01340 or WP_001272796.1) or (BC32_RS05895 and BC32_RS16605).
- 1-hexadec-9-enoyl-sn-glycerol 3-phosphate + cis-hexadec-9-enoyl-[acyl-carrier protein] (n-C16:1) -> acyl carrier protein + 1,2-dihexadec-9-enoyl-sn-glycerol 3-phosphate in the cytosol. 1-hexadec-7-enoyl-sn-glycerol 3-phosphate O-acyltransferase (n-C16:1) (EC 2.3.1.51), encoded by BC32_RS06080 or WP_000965712.1.
- CTP + proton + 1,2-dihexadec-9-enoyl-sn-glycerol 3-phosphate -> CDP-1,2-dihexadec-9-enoylglycerol + Diphosphate in the cytosol. CDP-diacylglycerol synthetase (n-C16:1) (EC 2.7.7.41), encoded by BC32_RS0124360 or WP_000922446.1 or WP_000890958.1 or BC32_RS14790.
- CDP-1,2-dihexadec-9-enoylglycerol + Water -> CMP + 2 proton + 1,2-dihexadec-9-enoyl-sn-glycerol 3-phosphate in the cytosol. CDP-Diacylglycerol pyrophostatase (n-C16:1) (EC 3.6.1.26), encoded by BC32_RS01810 or WP_000708998.1.
- CDP-1,2-dihexadec-9-enoylglycerol + Glycerol 3-phosphate -> CMP + proton + Phosphatidylglycerophosphate (dihexadec-9-enoyl, n-C16:1) in the cytosol. Phosphatidylglycerol synthase (n-C16:1) (EC 2.7.8.5), encoded by WP_001160187.1 or BC32_RS12170 or BC32_RS14795.
- Water + Phosphatidylglycerophosphate (dihexadec-9-enoyl, n-C16:1) -> Phosphatidylglycerol (dihexadec-9-enoyl, n-C16:1) + hydrogenphosphate in the cytosol. phosphatidylglycerol phosphate phosphatase (n-C16:1) (EC 3.1.3.27), encoded by (WP_000154043.1 or BC32_RS20810) or (BC32_RS15235 or WP_001256538.1).
- CDP-1,2-dihexadec-9-enoylglycerol + L-serine -> CMP + proton + phosphatidylserine (dihexadec-9-enoyl, n-C16:1) in the cytosol. Phosphatidylserine syntase (n-C16:1) (EC 2.7.8.8), encoded by BC32_RS08180.
- proton + phosphatidylserine (dihexadec-9-enoyl, n-C16:1) -> Carbon dioxide + phosphatidylethanolamine (dihexadec-9enoyl, n-C16:1) in the cytosol. Phosphatidylserine decarboxylase (n-C16:1) (EC 4.1.1.65), encoded by BC32_RS00680.
- 1-hexadec-9-enoyl-sn-glycerol 3-phosphate + Water -> Glycerol 3-phosphate + proton + Hexadecenoate (n-C16:1) in the cytosol. Lysophospholipase L1 (2-acylglycerophosphotidate, n-C16:1) (EC 3.1.1.5), encoded by BC32_RS02450 or WP_000487652.1.
- Glycerol 3-phosphate + Octadecanoyl-ACP (n-C18:0ACP) -> 1-octadecanoyl-sn-glycerol 3-phosphate + acyl carrier protein in the cytosol. glycerol-3-phosphate acyltransferase (C18:0) (EC 2.3.1.15), encoded by (BC32_RS01340 or WP_001272796.1) or (BC32_RS05895 and BC32_RS16605).
- 1-octadecanoyl-sn-glycerol 3-phosphate + Stearoyl-CoA (n-C18:0CoA) -> Coenzyme A + 1,2-dioctadecanoyl-sn-glycerol 3-phosphate in the cytosol. stearoyl-1-acylglycerol-3-phosphate O-acyltransferase (EC 2.3.1.51), encoded by BC32_RS06080 or WP_000965712.1.
- CTP + proton + 1,2-dioctadecanoyl-sn-glycerol 3-phosphate -> CDP-1,2-dioctadecanoylglycerol + Diphosphate in the cytosol. CDP-diacylglycerol synthetase (n-C18:0) (EC 2.7.7.41), encoded by BC32_RS0124360 or WP_000922446.1 or WP_000890958.1 or BC32_RS14790.
- CDP-1,2-dioctadecanoylglycerol + Water -> CMP + 2 proton + 1,2-dioctadecanoyl-sn-glycerol 3-phosphate in the cytosol. CDP-Diacylglycerol pyrophostatase (n-C18:0) (EC 3.6.1.26), encoded by WP_000708998.1 or BC32_RS01810.
- CDP-1,2-dioctadecanoylglycerol + Glycerol 3-phosphate -> CMP + proton + Phosphatidylglycerophosphate (dioctadecanoyl, n-C18:0) in the cytosol. Phosphatidylglycerol synthase (n-C18:0) (EC 2.7.8.5), encoded by BC32_RS14795 or BC32_RS12170 or WP_001160187.1.
- Water + Phosphatidylglycerophosphate (dioctadecanoyl, n-C18:0) -> Phosphatidylglycerol (dioctadecanoyl, n-C18:0) + hydrogenphosphate in the cytosol. phosphatidylglycerol phosphate phosphatase (n-C18:0) (EC 3.1.3.27), encoded by (WP_000154043.1 or BC32_RS20810) or (WP_001256538.1 or BC32_RS15235).
- CDP-1,2-dioctadecanoylglycerol + L-serine -> CMP + proton + phosphatidylserine (dioctadecanoyl, n-C18:0) in the cytosol. Phosphatidylserine syntase (n-C18:0) (EC 2.7.8.8), encoded by BC32_RS08180.
- proton + phosphatidylserine (dioctadecanoyl, n-C18:0) -> Carbon dioxide + phosphatidylethanolamine (dioctadecanoyl, n-C18:0) in the cytosol. Phosphatidylserine decarboxylase (n-C18:0) (EC 4.1.1.65), encoded by BC32_RS00680.
- 1-octadecanoyl-sn-glycerol 3-phosphate + Octadecanoyl-ACP (n-C18:0ACP) -> acyl carrier protein + 1,2-dioctadecanoyl-sn-glycerol 3-phosphate in the cytosol. 1-octadecanoyl-sn-glycerol 3-phosphate O-acyltransferase (n-C18:0) (EC 2.3.1.51), encoded by BC32_RS06080 or WP_000965712.1.
- 1-octadecanoyl-sn-glycerol 3-phosphate + Water -> Glycerol 3-phosphate + proton + octadecanoate (n-C18:0) in the cytosol. Lysophospholipase L1 (2-acylglycerophosphotidate, n-C18:0) (EC 3.1.1.5), encoded by WP_000487652.1 or BC32_RS02450.
- Glycerol 3-phosphate + cis-octadec-11-enoyl-[acyl-carrier protein] (n-C18:1) -> 1-octadec-11-enoyl-sn-glycerol 3-phosphate + acyl carrier protein in the cytosol. glycerol-3-phosphate acyltransferase (C18:1) (EC 2.3.1.15), encoded by (WP_001272796.1 or BC32_RS01340) or (BC32_RS16605 and BC32_RS05895).
- 1-octadec-11-enoyl-sn-glycerol 3-phosphate + cis-octadec-11-enoyl-[acyl-carrier protein] (n-C18:1) -> acyl carrier protein + 1,2-dioctadec-11-enoyl-sn-glycerol 3-phosphate in the cytosol. 1-octadec-7-enoyl-sn-glycerol 3-phosphate O-acyltransferase (n-C18:1) (EC 2.3.1.51), encoded by BC32_RS06080 or WP_000965712.1.
- CTP + proton + 1,2-dioctadec-11-enoyl-sn-glycerol 3-phosphate -> CDP-1,2-dioctadec-11-enoylglycerol + Diphosphate in the cytosol. CDP-diacylglycerol synthetase (n-C18:1) (EC 2.7.7.41), encoded by BC32_RS0124360 or WP_000922446.1 or WP_000890958.1 or BC32_RS14790.
- CDP-1,2-dioctadec-11-enoylglycerol + Water -> CMP + 2 proton + 1,2-dioctadec-11-enoyl-sn-glycerol 3-phosphate in the cytosol. CDP-Diacylglycerol pyrophostatase (n-C18:1) (EC 3.6.1.26), encoded by WP_000708998.1 or BC32_RS01810.
- CDP-1,2-dioctadec-11-enoylglycerol + Glycerol 3-phosphate -> CMP + proton + Phosphatidylglycerophosphate (dioctadec-11-enoyl, n-C18:1) in the cytosol. Phosphatidylglycerol synthase (n-C18:1) (EC 2.7.8.5), encoded by BC32_RS14795 or BC32_RS12170 or WP_001160187.1.
- Water + Phosphatidylglycerophosphate (dioctadec-11-enoyl, n-C18:1) -> Phosphatidylglycerol (dioctadec-11-enoyl, n-C18:1) + hydrogenphosphate in the cytosol. phosphatidylglycerol phosphate phosphatase (n-C18:1) (EC 3.1.3.27), encoded by (BC32_RS20810 or WP_000154043.1) or (BC32_RS15235 or WP_001256538.1).
- CDP-1,2-dioctadec-11-enoylglycerol + L-serine -> CMP + proton + phosphatidylserine (dioctadec-11-enoyl, n-C18:1) in the cytosol. Phosphatidylserine syntase (n-C18:1) (EC 2.7.8.8), encoded by BC32_RS08180.
- proton + phosphatidylserine (dioctadec-11-enoyl, n-C18:1) -> Carbon dioxide + phosphatidylethanolamine (dioctadec-11-enoyl, n-C18:1) in the cytosol. Phosphatidylserine decarboxylase (n-C18:1) (EC 4.1.1.65), encoded by BC32_RS00680.
- 1-octadec-11-enoyl-sn-glycerol 3-phosphate + Water -> Glycerol 3-phosphate + proton + octadecenoate (n-C18:1) in the cytosol. Lysophospholipase L1 (2-acylglycerophosphotidate, n-C18:1) (EC 3.1.1.5), encoded by WP_000487652.1 or BC32_RS02450.
- fa4coa,Anteiso-C15:0 CoA Anteisopentadecanoyl-CoA + Glycerol 3-phosphate + proton -> 1-anteisopentadecanoyl-sn-glycerol 3-phosphate (12-methyl-tetradecanoyl, anteiso-C15) + Coenzyme A in the cytosol. anteisopentadecanoyl-glycerol-3-phosphate O-acyltransferase (EC 2.3.1.15), encoded by (BC32_RS01340 or WP_001272796.1) or (BC32_RS16605 and BC32_RS05895).
- 1-anteisopentadecanoyl-sn-glycerol 3-phosphate (12-methyl-tetradecanoyl, anteiso-C15) + fa4coa,Anteiso-C15:0 CoA Anteisopentadecanoyl-CoA -> Coenzyme A + proton + 1,2-dianteisopentadecanoyl-sn-glycerol 3-phosphate (12-methyl-tetradecanoyl, anteiso-C15) in the cytosol. anteisopentadecanoyl-1-acylglycerol-3-phosphate O-acyltransferase (EC 2.3.1.51), encoded by WP_000965712.1 or BC32_RS06080.
- CTP + proton + 1,2-dianteisopentadecanoyl-sn-glycerol 3-phosphate (12-methyl-tetradecanoyl, anteiso-C15) -> CDP-1,2-dianteisopentadecanoylglycerol (12-methyl-tetradecanoyl, anteiso-C15) + Diphosphate in the cytosol. anteisopentadecanoyl-phosphatidate cytidylyltransferase (EC 2.7.7.41), encoded by WP_000922446.1 or WP_000890958.1 or BC32_RS14790 or BC32_RS0124360.
- CDP-1,2-dianteisopentadecanoylglycerol (12-methyl-tetradecanoyl, anteiso-C15) + Glycerol 3-phosphate -> CMP + proton + Phosphatidylglycerophosphate (12-methyl-tetradecanoyl, anteiso-C15) in the cytosol. anteisopentadecanoyl-CDPdiacylglycerolsn-glycerol-3-phosphate 3-phosphatidyltransferase (EC 2.7.8.5), encoded by BC32_RS14795 or WP_001160187.1 or BC32_RS12170.
- Water + Phosphatidylglycerophosphate (12-methyl-tetradecanoyl, anteiso-C15) -> Phosphatidylglycerol (12-methyl-tetradecanoyl, anteiso-C15) + hydrogenphosphate in the cytosol. anteisopentadecanoyl-Phosphatidylglycerophosphate phosphohydrolase (EC 3.1.3.27), encoded by (WP_000154043.1 or BC32_RS20810) or (WP_001256538.1 or BC32_RS15235).
- CDP-1,2-dianteisopentadecanoylglycerol (12-methyl-tetradecanoyl, anteiso-C15) + L-serine -> CMP + proton + Phosphatidylserine (12-methyl-tetradecanoyl, anteiso-C15) in the cytosol. anteisopentadecanoyl-CDPdiacylglycerol-serine O-phosphatidyltransferase (EC 2.7.8.8), encoded by BC32_RS08180.
- proton + Phosphatidylserine (12-methyl-tetradecanoyl, anteiso-C15) -> Carbon dioxide + Phosphatidylethanolamine (12-methyl-tetradecanoyl, anteiso-C15) in the cytosol. anteisopentadecanoyl-phosphatidylserine decarboxylase (EC 4.1.1.65), encoded by BC32_RS00680.
- fa12coa,Anteiso-C17:0 CoA Anteisoheptadecanoyl-CoA + Glycerol 3-phosphate -> 1-anteisoheptadecanoyl-sn-glycerol 3-phosphate (14-methyl-hexadecanoyl, anteiso-C17) + Coenzyme A in the cytosol. anteisoheptadecanoyl-glycerol-3-phosphate O-acyltransferase (EC 2.3.1.15), encoded by (WP_001272796.1 or BC32_RS01340) or (BC32_RS16605 and BC32_RS05895).
- 1-anteisoheptadecanoyl-sn-glycerol 3-phosphate (14-methyl-hexadecanoyl, anteiso-C17) + fa12coa,Anteiso-C17:0 CoA Anteisoheptadecanoyl-CoA -> Coenzyme A + 1,2-dianteisoheptadecanoyl-sn-glycerol 3-phosphate (14-methyl-hexadecanoyl, anteiso-C17) in the cytosol. anteisoheptadecanoyl-1-acylglycerol-3-phosphate O-acyltransferase (EC 2.3.1.51), encoded by WP_000965712.1 or BC32_RS06080.
- CTP + proton + 1,2-dianteisoheptadecanoyl-sn-glycerol 3-phosphate (14-methyl-hexadecanoyl, anteiso-C17) -> CDP-1,2-dianteisoheptadecanoylglycerol (14-methyl-hexadecanoyl, anteiso-C17) + Diphosphate in the cytosol. anteisoheptadecanoyl-phosphatidate cytidylyltransferase (EC 2.7.7.41), encoded by BC32_RS0124360 or WP_000922446.1 or BC32_RS14790 or WP_000890958.1.
- CDP-1,2-dianteisoheptadecanoylglycerol (14-methyl-hexadecanoyl, anteiso-C17) + Glycerol 3-phosphate -> CMP + proton + Phosphatidylglycerophosphate (14-methyl-hexadecanoyl, anteiso-C17) in the cytosol. anteisoheptadecanoyl-CDPdiacylglycerolsn-glycerol-3-phosphate 3-phosphatidyltransferase (EC 2.7.8.5), encoded by BC32_RS14795 or WP_001160187.1 or BC32_RS12170.
- Water + Phosphatidylglycerophosphate (14-methyl-hexadecanoyl, anteiso-C17) -> Phosphatidylglycerol (14-methyl-hexadecanoyl, anteiso-C17) + hydrogenphosphate in the cytosol. anteisoheptadecanoyl-Phosphatidylglycerophosphate phosphohydrolase (EC 3.1.3.27), encoded by (WP_000154043.1 or BC32_RS20810) or (WP_001256538.1 or BC32_RS15235).
- CDP-1,2-dianteisoheptadecanoylglycerol (14-methyl-hexadecanoyl, anteiso-C17) + L-serine -> CMP + proton + Phosphatidylserine (14-methyl-hexadecanoyl, anteiso-C17) in the cytosol. anteisoheptadecanoyl-CDPdiacylglycerol-serine O-phosphatidyltransferase (EC 2.7.8.8), encoded by BC32_RS08180.
- proton + Phosphatidylserine (14-methyl-hexadecanoyl, anteiso-C17) -> Carbon dioxide + Phosphatidylethanolamine (14-methyl-hexadecanoyl, anteiso-C17) in the cytosol. anteisoheptadecanoyl-phosphatidylserine decarboxylase (EC 4.1.1.65), encoded by BC32_RS00680.